Latilactobacillus_curvatus_ELA204098_testmultiplegenomes (TheMEMOLab/SalmonMicrobialGenomeAtlas_SMGA): Glutathione metabolism
Organism: Latilactobacillus curvatus
3 reactions and 2 genes.
The model file names no subsystems; reactions are grouped by the subsystem or pathway that their identifiers have in BiGG, VMH, KEGG or MetaCyc, so a group may be only a fragment of its pathway.

1. L cysteinylglycine dipeptidase, EC 3.4.11.1, 3.4.11.2, 3.4.11.23
   H2O + Cys Gly <-> Glycine + L-Cysteine  (cytosol)
   Genes: Latilactobacillus_curvatus_ELA204098__testmultiplegenomes.RAST.CDS.1705

2. L glutamate L cysteine gamma ligase ADP forming, EC 6.3.2.2
   ATP + L-Glutamate + L-Cysteine -> ADP + Phosphate + H+ + Gamma-L-Glutamyl-L-cysteine  (cytosol)
   Genes: Latilactobacillus_curvatus_ELA204098__testmultiplegenomes.RAST.CDS.1340

3. gamma L glutamyl L cysteine glycine ligase ADP forming, EC 6.3.2.3
   ATP + Glycine + Gamma-L-Glutamyl-L-cysteine -> ADP + Phosphate + H+ + Reduced glutathione  (cytosol)
   Genes: Latilactobacillus_curvatus_ELA204098__testmultiplegenomes.RAST.CDS.1340

Genes: Latilactobacillus_curvatus_ELA204098__testmultiplegenomes.RAST.CDS.1340, Latilactobacillus_curvatus_ELA204098__testmultiplegenomes.RAST.CDS.1705